SRR9220299.asm1 (Gibbons-Lab/2021_microbiome_course_data): Purine and Pyrimidine Biosynthesis
Organism: an organism or community that the file does not name
28 reactions and 32 genes.
The model file names no subsystems; reactions are grouped by the subsystem or pathway that their identifiers have in BiGG, VMH, KEGG or MetaCyc, so a group may be only a fragment of its pathway.

reaction | equation | compartment | EC | gene rule | PMID
Adenylosuccinate synthase | L-Aspartate + GTP + IMP => N6-(1,2-Dicarboxyethyl)-AMP + GDP + 2 H+ + Phosphate | cytosol | 6.3.4.4 | k141_377_11 | -
Adenylsuccinate lyase | N6-(1,2-Dicarboxyethyl)-AMP <=> AMP + Fumarate | cytosol | 4.3.2.2 | k141_207_24 or k141_367_64 | -
Adenylosuccinate lyase | (S)-2-[5-Amino-1-(5-phospho-D-ribosyl)imidazole-4-carboxamido]succinate <=> 5-Amino-1-(5-Phospho-D-ribosyl)imidazole-4-carboxamide + Fumarate | cytosol | 4.3.2.2 | k141_207_24 or k141_367_64 | -
Phosphoribosylaminoimidazolecarboxamide formyltransferase | 10-Formyltetrahydrofolate + 5-Amino-1-(5-Phospho-D-ribosyl)imidazole-4-carboxamide <=> 5-Formamido-1-(5-phospho-D-ribosyl)imidazole-4-carboxamide + 5,6,7,8-Tetrahydrofolate | cytosol | 2.1.2.3 | k141_71_26 | -
IMP cyclohydrolase | H2O + IMP <=> 5-Formamido-1-(5-phospho-D-ribosyl)imidazole-4-carboxamide | cytosol | 2.1.2.3, 3.5.4.10 | k141_71_26 | -
Phosphoribosylglycinamide formyltransferase | 10-Formyltetrahydrofolate + N1-(5-Phospho-D-ribosyl)glycinamide <=> N2-Formyl-N1-(5-phospho-D-ribosyl)glycinamide + H+ + 5,6,7,8-Tetrahydrofolate | cytosol | 2.1.2.2 | k141_367_110 or k141_367_130 | -
Phosphoribosylformylglycinamidine synthase | ATP + N2-Formyl-N1-(5-phospho-D-ribosyl)glycinamide + L-Glutamine + H2O => ADP + 2-(Formamido)-N1-(5-phospho-D-ribosyl)acetamidine + L-Glutamate + 2 H+ + Phosphate | cytosol | 6.3.5.3 | k141_367_112 | -
Phosphoribosylaminoimidazole synthase | ATP + 2-(Formamido)-N1-(5-phospho-D-ribosyl)acetamidine => ADP + 5-amino-1-(5-phospho-D-ribosyl)imidazole + H+ + Phosphate | cytosol | 6.3.3.1 | k141_367_129 or k141_367_130 | -
Phosphoribosylaminoimidazole carboxylase | 5-amino-1-(5-phospho-D-ribosyl)imidazole + ATP + Bicarbonate => 5-phosphoribosyl-5-carboxyaminoimidazole + ADP + H+ + Phosphate | cytosol | 6.3.4.18 | k141_367_136 or k141_367_137 | -
Phosphoribosylaminoimidazole carboxylase (mutase rxn) | 5-amino-1-(5-phospho-D-ribosyl)imidazole-4-carboxylate <=> 5-phosphoribosyl-5-carboxyaminoimidazole | cytosol | 5.4.99.18 | k141_367_137 | -
Fumarate dependent DHORD | (S)-Dihydroorotate + Fumarate => Orotate + Succinate | cytosol | 1.3.98.1 | k141_252_46 | -
Orotate phosphoribosyltransferase | Orotidine 5'-phosphate + Diphosphate <=> Orotate + 5-Phospho-alpha-D-ribose 1-diphosphate | cytosol | 2.4.2.10 | k141_386_3 or k141_71_30 | -
Glutamine phosphoribosyldiphosphate amidotransferase | L-Glutamine + H2O + 5-Phospho-alpha-D-ribose 1-diphosphate => L-Glutamate + Diphosphate + 5-Phospho-beta-D-ribosylamine | cytosol | 2.4.2.14 | k141_367_128 | -
Phosphoribosylglycinamide synthase | ATP + Glycine + 5-Phospho-beta-D-ribosylamine <=> ADP + N1-(5-Phospho-D-ribosyl)glycinamide + H+ + Phosphate | cytosol | 6.3.4.13 | k141_367_130 | -
GAR transformylase-T | ATP + Formate + N1-(5-Phospho-D-ribosyl)glycinamide => ADP + N2-Formyl-N1-(5-phospho-D-ribosyl)glycinamide + H+ + Phosphate | cytosol | 2.1.2.- | k141_367_110 | -
Aspartate carbamoyltransferase | L-Aspartate + Carbamoyl phosphate => N-Carbamoyl-L-aspartate + H+ + Phosphate | cytosol | 2.1.3.2 | k141_248_60 or k141_386_9 or (k141_386_8 and k141_386_9) | -
Dihydroorotase | (S)-Dihydroorotate + H2O <=> N-Carbamoyl-L-aspartate + H+ | cytosol | 3.5.2.3 | k141_386_7 or k141_386_9 | -
CTP synthase (glutamine) | ATP + L-Glutamine + H2O + UTP => ADP + CTP + L-Glutamate + 2 H+ + Phosphate | cytosol | 6.3.4.2 | k141_293_30 | -
Dihydoorotic acid dehydrogenase (quinone8) | (S)-Dihydroorotate + Ubiquinone-8 => Orotate + Ubiquinol-8 | cytosol | - | k141_252_46 or k141_386_4 | -
Dihydroorotic acid (menaquinone-8) | (S)-Dihydroorotate + Menaquinone 8 => Menaquinol 8 + Orotate | cytosol | - | k141_252_46 or k141_386_4 or (k141_386_4 and k141_386_5) | -
Dihydoorotic acid dehydrogenase  irreversible | (S)-Dihydroorotate + O2 => Hydrogen peroxide + Orotate | cytosol | 1.3.99.11 | k141_386_4 and k141_386_5 | -
IMP dehydrogenase | H2O + IMP + NAD+ => H+ + NADH + Xanthosine 5'-phosphate | cytosol | 1.1.1.205 | k141_266_50 or k141_327_28 or (k141_266_50 and k141_327_28) | -
GMP synthase | ATP + Ammonium + Xanthosine 5'-phosphate => AMP + GMP + 2 H+ + Diphosphate | cytosol | 6.3.5.2 | k141_243_125 or k141_69_4 | -
Guanylate kinase  GMPdATP | DATP + GMP <=> DADP + GDP | cytosol | 2.7.4.8 | k141_248_58 | -
GMP synthase | ATP + L-Glutamine + H2O + Xanthosine 5'-phosphate => AMP + L-Glutamate + GMP + 2 H+ + Diphosphate | cytosol | 6.3.5.2 | k141_243_125 or k141_69_4 | -
Orotidine-5'-phosphate decarboxylase | H+ + Orotidine 5'-phosphate => CO2 + UMP | cytosol | 4.1.1.23 | k141_386_3 or k141_386_6 | -
Phosphoribosylaminoimidazolesuccinocarboxamide synthase | 5-amino-1-(5-phospho-D-ribosyl)imidazole-4-carboxylate + L-Aspartate + ATP => (S)-2-[5-Amino-1-(5-phospho-D-ribosyl)imidazole-4-carboxamido]succinate + ADP + H+ + Phosphate | cytosol | 6.3.2.6 | k141_367_111 | -
YUMP synthetase | Alpha-D-Ribose 5-phosphate + Uracil <=> H2O + Pseudouridine 5 phosphate | cytosol | - | k141_252_4 or k141_285_77 or k141_71_23 or (k141_248_7 and k141_71_23) | -